Histidine metabolism - Corynebacterium diphtheriae NCTC11397
KEGG pathway cdip00340
Organism: Corynebacterium diphtheriae NCTC11397 (Prokaryotes > Bacteria > Actinomycetota > Corynebacterium)
Projected from a reference pathway through KEGG orthologs, so not all of it need apply to this organism.
Class: Metabolism > Amino acid metabolism

[Histidine biosynthesis, PRPP => histidine (module M00026, complete in this genome)]
(1) 5-Phospho-alpha-D-ribose 1-diphosphate <=> 1-(5-Phospho-D-ribosyl)-ATP. 1-(5-Phospho-D-ribosyl)-ATP + Diphosphate <=> ATP + 5-Phospho-alpha-D-ribose 1-diphosphate (R01071, EC 2.4.2.17). Catalysed by ATP phosphoribosyltransferase: hisG (ERS451417_01256).
(2) 1-(5-Phospho-D-ribosyl)-ATP => Phosphoribosyl-AMP. 1-(5-Phospho-D-ribosyl)-ATP + H2O <=> Phosphoribosyl-AMP + Diphosphate (R04035, EC 3.6.1.31). Catalysed by phosphoribosyl-ATP pyrophosphohydrolase: hisE (ERS451417_01257).
(3) Phosphoribosyl-AMP => 5-(5-Phospho-D-ribosylaminoformimino)-1-(5-phosphoribosyl)-imidazole-4-carboxamide. Phosphoribosyl-AMP + H2O <=> 5-(5-Phospho-D-ribosylaminoformimino)-1-(5-phosphoribosyl)-imidazole-4-carboxamide (R04037, EC 3.5.4.19). Catalysed by phosphoribosyl-AMP cyclohydrolase: hisI (ERS451417_01579).
(4) 5-(5-Phospho-D-ribosylaminoformimino)-1-(5-phosphoribosyl)-imidazole-4-carboxamide <=> N-(5'-Phospho-D-1'-ribulosylformimino)-5-amino-1-(5''-phospho-D-ribosyl)-4-imidazolecarboxamide (R04640, EC 5.3.1.16). Catalysed by phosphoribosyl isomerase A: hisA (ERS451417_01582).
(5) N-(5'-Phospho-D-1'-ribulosylformimino)-5-amino-1-(5''-phospho-D-ribosyl)-4-imidazolecarboxamide => D-erythro-1-(Imidazol-4-yl)glycerol 3-phosphate. N-(5'-Phospho-D-1'-ribulosylformimino)-5-amino-1-(5''-phospho-D-ribosyl)-4-imidazolecarboxamide + L-Glutamine <=> D-erythro-1-(Imidazol-4-yl)glycerol 3-phosphate + 1-(5'-Phosphoribosyl)-5-amino-4-imidazolecarboxamide + L-Glutamate (R04558, EC 4.3.2.10). Catalysed by imidazole glycerol-phosphate synthase subunit HisF: hisF (ERS451417_01580); imidazole glycerol-phosphate synthase subunit HisH: hisH (ERS451417_01583).
(6) D-erythro-1-(Imidazol-4-yl)glycerol 3-phosphate => 3-(Imidazol-4-yl)-2-oxopropyl phosphate. D-erythro-1-(Imidazol-4-yl)glycerol 3-phosphate <=> 3-(Imidazol-4-yl)-2-oxopropyl phosphate + H2O (R03457, EC 4.2.1.19). Catalysed by imidazoleglycerol-phosphate dehydratase: hisB (ERS451417_01586).
(7) 3-(Imidazol-4-yl)-2-oxopropyl phosphate <=> L-Histidinol phosphate. L-Histidinol phosphate + 2-Oxoglutarate <=> 3-(Imidazol-4-yl)-2-oxopropyl phosphate + L-Glutamate (R03243, EC 2.6.1.9). Catalysed by histidinol-phosphate aminotransferase: pat (ERS451417_00145), hisC (ERS451417_01587), cobC (ERS451417_01693).
(8) L-Histidinol phosphate => L-Histidinol. L-Histidinol phosphate + H2O <=> L-Histidinol + Orthophosphate (R03013, EC 3.1.3.15). Catalysed by histidinol-phosphatase: hisN (ERS451417_00675).
(9) L-Histidinol => L-Histidinal. L-Histidinol + NAD+ <=> L-Histidinal + NADH + H+ (R03012, EC 1.1.1.23). Catalysed by histidinol dehydrogenase: hisD (ERS451417_01588).
(10) L-Histidinal => L-Histidine. L-Histidinal + H2O + NAD+ <=> L-Histidine + NADH + H+ (R01163, EC 1.1.1.23). Catalysed by histidinol dehydrogenase: hisD.

[Modules complete in this genome]
* Histidine biosynthesis, PRPP => histidine (M00026)
